Methionine Metabolism in an organism or community that the file does not name
Subsystem of SRR9206021.asm1 (Gibbons-Lab/2021_microbiome_course_data), a genome-scale metabolic model of an organism or community that the file does not name. It holds 27 reactions and 23 genes.
The model file names no subsystems; reactions are grouped by the subsystem or pathway that their identifiers have in BiGG, VMH, KEGG or MetaCyc, so a group may be only a fragment of its pathway.

- 1,2-Dihydroxy-5-(methylthio)pent-1-en-3-one + O2 => 4-Methylthio-2-oxobutanoate + Formate + H+ in the cytosol. Acireductone dioxygenase (EC 1.13.11.54), no gene assigned. Rhea 24504, 24505; KEGG R07364; MetaNetX MNXR95227.
- 4-Methylthio-2-oxobutanoate + L-Glutamate <=> 2-Oxoglutarate + H+ + L-Methionine in the cytosol. Methionine transaminase (EC 2.6.1.5, 2.6.1.57), encoded by k141_139_11 or k141_37_11. Rhea 25796, 25797; KEGG R07396; MetaNetX MNXR95923.
- ATP + H2O + L-Methionine => S-Adenosyl-L-methionine + Phosphate + Diphosphate in the cytosol. Methionine adenosyltransferase (EC 2.5.1.6), encoded by k141_131_12 or k141_42_2 or (k141_31_13 and k141_42_2). Rhea 21080, 21081; KEGG R00177; MetaNetX MNXR101407.
- S-Adenosyl-L-methionine + Cytosine <=> 5-Methylcytosine + S-Adenosyl-L-homocysteine + H+ in the cytosol. Cytosine 5 methyltransferase (EC 2.1.1.37), encoded by k141_143_161. MetaNetX MNXR97062.
- S-Adenosyl-L-homocysteine + H2O => Adenine + S-Ribosyl-L-homocysteine in the cytosol. S-adenosylhomocysteine nucleosidase (EC 3.2.2.9), encoded by k141_125_69. Rhea 17805, 17806; KEGG R00194; MetaNetX MNXR95625.
- S-Adenosyl-L-homocysteine + H2O <=> Adenosine + L-Homocysteine in the cytosol. Adenosylhomocysteinase (EC 3.3.1.1), encoded by k141_83_37. Rhea 21708, 21709; KEGG R00192; MetaNetX MNXR95492.
- L-Homocysteine + L-Serine => L-Cystathionine + H2O in the cytosol. Cystathionine beta synthase (EC 4.2.1.22), encoded by k141_41_44 or k141_6_9. Rhea 10112, 10113; KEGG R01290; MetaNetX MNXR97019.
- L-Cystathionine + H2O => 2-Oxobutanoate + L-Cysteine + Ammonium in the cytosol. Cystathionine g lyase (EC 4.4.1.1), encoded by k141_37_30 or k141_91_35. Rhea 14005, 14006; KEGG R01001; MetaNetX MNXR97012.
- O Acetyl L homoserine + L-Cysteine <=> Acetate + L-Cystathionine + H+ in the cytosol. Metb1 (rev) (EC 2.5.1.48), encoded by k141_102_19 or k141_91_35. Rhea 30931, 30932; KEGG R03217; MetaNetX MNXR95637.
- Acetate + H+ + L-Homocysteine + Sulfite + Oxidized thioredoxin => O Acetyl L homoserine + Reduced thioredoxin + Thiosulfate in the cytosol. HCYSS2, encoded by k141_37_30.
- O Acetyl L homoserine + Methanethiol => Acetate + H+ + L-Methionine in the cytosol. O acetylhomoserine  thiol  lyase (EC 2.5.1.49), encoded by k141_37_30 or (k141_102_19 and k141_6_9). Rhea 10048, 10049; KEGG R00651; MetaNetX MNXR95634.
- H2O + L-Methionine => 2-Oxobutanoate + Methanethiol + Ammonium in the cytosol. Methionine g lyase (EC 4.4.1.11), encoded by k141_37_30. Rhea 23800, 23801; KEGG R00654; MetaNetX MNXR101474.
- Hydrogen peroxide + L-Methionine => H2O + L-Methionine Sulfoxide in the cytosol. Methionine oxidation (spontaneous), spontaneous (no gene). MetaNetX MNXR101479.
- L-Methionine Sulfoxide + Reduced thioredoxin => H2O + L-Methionine + Oxidized thioredoxin in the cytosol. L-methionine-S-oxide reductase (EC 1.8.4.13, 1.8.4.14), encoded by k141_37_143 or k141_45_22 or (k141_126_50 and k141_37_143) or (k141_126_50 and k141_76_20) or (k141_37_143 and k141_45_22) or (k141_45_22 and k141_76_20). KEGG R02025; MetaNetX MNXR101484.
- Hydrogen peroxide + L-Methionine => H2O + L-methionine-R-sulfoxide in the cytosol. Methionine oxidation 2 (spontaneous), spontaneous (no gene). MetaNetX MNXR138590.
- L-methionine-R-sulfoxide + Reduced thioredoxin => H2O + L-Methionine + Oxidized thioredoxin in the cytosol. L-methionine-R-sulfoxide reductase (EC 1.8.4.14), encoded by k141_37_143 or k141_45_22 or (k141_126_50 and k141_37_143) or (k141_126_50 and k141_76_20) or (k141_37_143 and k141_45_22) or (k141_45_22 and k141_76_20). KEGG R07608; MetaNetX MNXR138594.
- L-Homocysteine + 5 Methyltetrahydropteroyltri L glutamate C25H36N8O12 <=> Tetrahydropteroyltri L glutamate C24H34N8O12 + L-Methionine in the cytosol. MS_1, encoded by k141_163_40.
- O Acetyl L homoserine + Hydrogen sulfide => Acetate + H+ + L-Homocysteine in the cytosol. O acetylhomoserine  thiol  lyase (EC 2.5.1.49), encoded by k141_102_19 or k141_37_30. Rhea 27822, 27823; KEGG R01287; MetaNetX MNXR95631.
- S-Adenosyl-L-methionine + L-Homocysteine => S-Adenosyl-L-homocysteine + H+ + L-Methionine in the cytosol. Homocysteine S-methyltransferase (EC 2.1.1.10), encoded by k141_125_64 or k141_76_64. Rhea 21820, 21821; KEGG R00650; MetaNetX MNXR100577.
- 5-Methyltetrahydrofolate + L-Homocysteine => H+ + L-Methionine + 5,6,7,8-Tetrahydrofolate in the cytosol. Methionine synthase (EC 2.1.1.13), encoded by k141_76_64. Rhea 11172, 11173; KEGG R00946; MetaNetX MNXR101481.
- Hydrogen sulfide + O-Succinyl-L-homoserine <=> L-Homocysteine + Succinate + H+ in the cytosol. O succinylhomoserine lyase  H2S (EC 2.5.1.-, 2.5.1.48), encoded by k141_102_19 or k141_37_30. Rhea 27826, 27827; KEGG R01288; MetaNetX MNXR104382.
- Hydrogen sulfide + O-Succinyl-L-homoserine <=> H+ + L-Homocysteine + Succinate in the cytosol. O-succinylhomoserine lyase (H2S) (EC 2.5.1.-, 2.5.1.48), encoded by k141_102_19 or k141_37_30. Rhea 27826, 27827; KEGG R01288; MetaNetX MNXR104382.
- L-Cystathionine + H2O => L-Homocysteine + Ammonium + Pyruvate in the cytosol. Cystathionine b-lyase (EC 4.4.1.8), encoded by k141_110_28 or k141_34_59 or k141_37_30 or k141_91_35. Rhea 13965, 13966; KEGG R01286; MetaNetX MNXR96469.
- L-Cysteine + O-Succinyl-L-homoserine => L-Cystathionine + H+ + Succinate in the cytosol. O-succinylhomoserine lyase (L-cysteine) (EC 2.5.1.48), encoded by k141_102_19 or k141_37_30 or k141_91_35. Rhea 20397, 20398; KEGG R03260; MetaNetX MNXR104380.
- Acetyl-CoA + L-Homoserine => O Acetyl L homoserine + CoA in the cytosol. Homoserine O trans acetylase (EC 2.3.1.31), encoded by k141_37_13 or k141_37_30. Rhea 13701, 13702; KEGG R01776; MetaNetX MNXR100736.
- L-Homoserine + Succinyl-CoA => CoA + O-Succinyl-L-homoserine in the cytosol. Homoserine O-succinyltransferase (EC 2.3.1.46), encoded by k141_37_13. Rhea 22008, 22009; KEGG R01777; MetaNetX MNXR100741.
- H2O + O-Succinyl-L-homoserine => 2-Oxobutanoate + H+ + Ammonium + Succinate in the cytosol. O succinylhomoserine lyase  elimination   reversible (EC 2.5.1.48, 4.2.99.9), encoded by k141_102_19. KEGG R00999; MetaNetX MNXR104384.